AGORA 1.03 Hafnia alvei BIDMC 31: Propanoate metabolism
Organism: Hafnia alvei BIDMC 31
13 reactions and 26 genes.

reaction | equation | compartment | EC | gene rule | PMID
S Propane 1 2 diol dehydratase | (S)-propane-1,2-diol => H2O + Propanal | cytosol | - | g.209992.CDS.3253 or g.209992.CDS.3437 or g.209992.CDS.3287 | -
2-Hydroxybutyrate:NAD+ Oxidoreductase | 2-Hydroxybutyrate + NAD+ <=> 2-Oxobutanoate + H+ + NADH | cytosol | 1.1.1.27 | g.209992.CDS.1225 or g.209992.CDS.4995 or g.209992.CDS.2784 | -
2-Oxobutanoate formate lyase | 2-Oxobutanoate + CoA => Formate + Propanoyl-CoA | cytosol | 2.3.1, 2.3.1.54 | g.209992.CDS.941 or g.209992.CDS.1939 or g.209992.CDS.3299 or g.209992.CDS.2373 | -
2-Methylcitrate Synthase | H2O + Oxaloacetate + Propanoyl-CoA => 2-methylcitrate(3-) + CoA + H+ | cytosol | 2.3.3.5 | g.209992.CDS.4873 | -
Phosphate acetyltransferase | phosphate + Propanoyl-CoA => CoA + Propanoyl phosphate | cytosol | 2.3.1.222, 2.3.1.8 | g.209992.CDS.2892 | -
Propionate kinase | ADP + Propanoyl phosphate <=> ATP + propionate | cytosol | 2.7.2.15 | (g.209992.CDS.2738 or g.209992.CDS.2905) or g.209992.CDS.3471 | -
Acetate Coenzyme A Ligase (ADP-Forming) | ATP + CoA + propionate => ADP + phosphate + Propanoyl-CoA | cytosol | 6.2.1.13 | unknown gene and (g.209992.CDS.4896 or g.209992.CDS.4464) | -
S 2 Methyl 3 oxopropanoyl CoA pyruvate carboxyltransferase | (S)-methylmalonyl-CoA(5-) + pyruvate <=> Oxaloacetate + Propanoyl-CoA | cytosol | - | g.209992.CDS.4819 | -
Malonyl CoA pyruvate carboxytransferase | Malonyl-CoA + pyruvate <=> Acetyl-CoA + Oxaloacetate | cytosol | - | g.209992.CDS.4819 | -
3-Hydroxypropionate Dehydrogenase | 3-hydroxypropionate + NAD+ <=> H+ + 3-oxopropanoate + NADH | cytosol | 1.1.1.59 | g.209992.CDS.1577 | -
3-Oxopropanoate:NADP+ oxidoreductase (decarboxylating, CoA-acetylating) | CoA + 3-oxopropanoate + NADP+ <=> H+ + Malonyl-CoA + NADPH | cytosol | - | g.209992.CDS.3032 or g.209992.CDS.2539 or g.209992.CDS.1959 | -
Acetoacetyl Coenzyme A:Acetate Coa-Transferase | acetoacetate + ATP + CoA => Acetoacetyl-CoA + AMP + Diphosphate | cytosol | 6.2.1.16 | (g.209992.CDS.2464 or g.209992.CDS.1793 or g.209992.CDS.4886) and unknown gene | -
2-Methylisocitrate Dehydratase | (Z)-but-2-ene-1,2,3-tricarboxylate + H2O <=> (2S,3R)-3-hydroxybutane-1,2,3-tricarboxylate | cytosol | 4.2.1.99 | g.209992.CDS.246 | -